Fructose and mannose metabolism in Methylomonas methanica (strain MC09)
Subsystem of Path2Models BMID000000141724, a genome-scale metabolic model of Methylomonas methanica (strain MC09). It holds 17 reactions and 23 genes.
The model assigns no subsystems; reactions are grouped by the KEGG pathway of their KEGG reaction, so a group may be only a fragment of its pathway. Arrows are two-way because the pipeline did not curate directions.

1. D-fructose-1,6-bisphosphate D-glyceraldehyde-3-phosphate-lyase (glycerone-phosphate-forming) (MNXR2184_i), EC 4.1.2.13
   D-fructofuranose 1,6-bisphosphate(4-) ⇌ D-glyceraldehyde 3-phosphate + glycerone phosphate  (intracellular)
   Genes: Metme_0470 or Metme_4075 or MetaCyc_GH4A_478_MONOMER or MetaCyc_GH4A_4117_MONOMER

2. D-glyceraldehyde-3-phosphate aldose-ketose-isomerase (MNXR5115_i), EC 5.3.1.1
   glycerone phosphate ⇌ D-glyceraldehyde 3-phosphate  (intracellular)
   Genes: Metme_3290 or MetaCyc_GH4A_3316_MONOMER

3. D-Fructose 1-phosphate D-glyceraldehyde-3-phosphate-lyase (MNXR2185_i), EC 4.1.2.13
   D-glyceraldehyde + glycerone phosphate ⇌ D-fructofuranose 1-phosphate(2-)  (intracellular)
   Genes: Metme_0470 or Metme_4075 or MetaCyc_GH4A_478_MONOMER or MetaCyc_GH4A_4117_MONOMER

4. D-Fructose-1,6-bisphosphate 1-phosphohydrolase (MNXR39683_i), EC 3.1.3.11
   H2O + D-fructofuranose 1,6-bisphosphate(4-) ⇌ beta-D-fructofuranose 6-phosphate(2-) + phosphate  (intracellular)
   Genes: Metme_1305 or MetaCyc_GH4A_1327_MONOMER

5. ATP:D-fructose 6-phosphotransferase (MNXR35952_i), EC 2.7.1.1, 2.7.1.4
   H(+) + ADP + beta-D-fructofuranose 6-phosphate(2-) ⇌ beta-D-fructofuranose + ATP  (intracellular)
   Genes: Metme_0593

6. diphosphate:D-fructose-6-phosphate 1-phosphotransferase (MNXR39690_i), EC 2.7.1.90
   H(+) + D-fructofuranose 1,6-bisphosphate(4-) + phosphate ⇌ diphosphate(3-) + beta-D-fructofuranose 6-phosphate(2-)  (intracellular)
   Genes: Metme_0798 or Metme_1305 or MetaCyc_GH4A_818_MONOMER

7. ATP:D-fructose-6-phosphate 1-phosphotransferase (MNXR39694_i), EC 2.7.1.11
   H(+) + D-fructofuranose 1,6-bisphosphate(4-) + ADP ⇌ ATP + beta-D-fructofuranose 6-phosphate(2-)  (intracellular)
   Genes: Metme_1305 or MetaCyc_GH4A_818_MONOMER

8. D-mannose-6-phosphate aldose-ketose-isomerase (MNXR35641_i), EC 5.3.1.8
   beta-D-fructofuranose 6-phosphate(2-) ⇌ D-mannopyranose 6-phosphate(2-)  (intracellular)
   Genes: MetaCyc_GH4A_1244_MONOMER

9. D-mannose 6-phosphate 1,6-phosphomutase (MNXR4351_i), EC 5.4.2.8
   alpha-D-mannose 1-phosphate(2-) ⇌ D-mannopyranose 6-phosphate(2-)  (intracellular)
   Genes: Metme_3325 or Metme_3866 or MetaCyc_GH4A_3905_MONOMER

10. GTP:alpha-D-mannose-1-phosphate guanylyltransferase (MNXR3412_i), EC 2.7.7.13
   H(+) + GTP + alpha-D-mannose 1-phosphate(2-) ⇌ diphosphate(3-) + GDP-alpha-D-mannose  (intracellular)
   Genes: Metme_1222 or MetaCyc_GH4A_1244_MONOMER

11. GDP-mannose 4,6-hydro-lyase (GDP-4-dehydro-6-deoxy-D-mannose-forming) (MNXR2783_i), EC 4.2.1.47
   H2O + GDP-4-dehydro-6-deoxy-alpha-D-mannose(2-) ⇌ GDP-alpha-D-mannose  (intracellular)
   Genes: Metme_4270 or MetaCyc_GH4A_4320_MONOMER

12. GDP:D-mannose-1-phosphate guanylyltransferase (MNXR55693_i), EC 2.7.7.22
   H(+) + GDP-alpha-D-mannose + phosphate ⇌ H(+) + GDP(2-) + alpha-D-mannose 1-phosphate(2-)  (intracellular)
   Genes: Metme_1222

13. GDP-mannose:3-phosphoglycerate 3-a-D-mannosyltransferase (MNXR56700_i), EC 2.4.1.217
   H(+) + 2-(alpha-D-mannosyl)-3-phosphonatoglycerate(3-) + GDP(2-) ⇌ H(+) + 3-phospho-D-glycerate + GDP-alpha-D-mannose  (intracellular)

14. beta-D-mannan hydrolases (MNXR14782_i), EC 3.2.1.25, 3.2.1.78
   H2O + 1,4-beta-D-Mannan ⇌ D-mannopyranose  (intracellular)
   Genes: Metme_4230

15. GDP-L-fucose:NADP+ 4-oxidoreductase (3,5-epimerizing) (MNXR2597_i), EC 1.1.1.271
   H(+) + GDP-4-dehydro-6-deoxy-alpha-D-mannose(2-) + NADPH ⇌ GDP-beta-L-fucose(2-) + NADP(+)  (intracellular)
   Genes: Metme_4269 or MetaCyc_GH4A_4319_MONOMER

16. alpha-D-mannosyl-3-phosphoglycerate phosphohydrolase (MNXR7333_i), EC 3.1.3.70
   2-(alpha-D-mannosyl)-D-glycerate + phosphate ⇌ 2-(alpha-D-mannosyl)-3-phosphonatoglycerate(3-) + H2O  (intracellular)
   Genes: Metme_2724 or MetaCyc_GH4A_2749_MONOMER

17. R02438 (MNXR15054_i)
   L-rhamnofuranose ⇌ L-rhamnopyranose  (intracellular)

Genes: Metme_0470, Metme_4075, MetaCyc_GH4A_478_MONOMER, MetaCyc_GH4A_4117_MONOMER, Metme_3290, MetaCyc_GH4A_3316_MONOMER, Metme_1305, MetaCyc_GH4A_1327_MONOMER, Metme_4230, Metme_0593, Metme_3325, Metme_3866, MetaCyc_GH4A_3905_MONOMER, Metme_4269, MetaCyc_GH4A_4319_MONOMER, Metme_4270, MetaCyc_GH4A_4320_MONOMER, Metme_1222, MetaCyc_GH4A_1244_MONOMER, Metme_0798, MetaCyc_GH4A_818_MONOMER, Metme_2724, MetaCyc_GH4A_2749_MONOMER